Serinicoccus-marinus (paromita98/RECONSTRUCTION-OF-GENOME-SCALE-METABOLIC-MODEL): coenzyme A biosynthesis I (prokaryotic)
Organism: Serinicoccus marinus
5 reactions and 1 gene.

1. (R)-4'-Phosphopantothenate:L-cysteine ligase (rxn09177_c0), EC 6.3.2.5
   CTP + L-Cysteine + 4-phosphopantothenate => PPi + 2 H+ + CMP + (R)-4'-Phosphopantothenoyl-L-cysteine  (cytosol)
   Genes: NZ_CP043808_1_1844045_1842894

2. N-[(R)-4'-Phosphopantothenoyl]-L-cysteine carboxy-lyase (rxn02341_c0), EC 4.1.1.36
   H+ + (R)-4'-Phosphopantothenoyl-L-cysteine => CO2 + Phosphopantetheine  (cytosol)
   Genes: NZ_CP043808_1_1844045_1842894

3. ATP:pantetheine-4'-phosphate adenylyltransferase (rxn02175_c0), EC 2.7.7.3
   ATP + Phosphopantetheine <=> PPi + Dephospho-CoA  (cytosol)

4. ATP:dephospho-CoA 3'-phosphotransferase (rxn00100_c0), EC 2.7.1.24
   ATP + Dephospho-CoA => H+ + ADP + CoA  (cytosol)

5. (R)-4'-Phosphopantothenate:L-cysteine ligase (rxn12512_c0), EC 6.3.2.5
   ATP + L-Cysteine + 4-phosphopantothenate => PPi + 2 H+ + AMP + (R)-4'-Phosphopantothenoyl-L-cysteine  (cytosol)
   Genes: NZ_CP043808_1_1844045_1842894